A KEGG organism pathway
Organism: Rhodococcus sp. PBTS 1 (Prokaryotes > Bacteria > Actinomycetota > Rhodococcus)
The steps and any description are KEGG's general ones. This genome's genes are matched to them by orthology.

## Interactions and regulation (reference wiring, genes placed by orthology)
beta-Lactam antibiotics inhibits pbpB_1.
beta-Lactam antibiotics indirectly activates oppA group (oppA, dppB_2, oppC, gsiA_2).
beta-Lactam antibiotics activates htpX.
htpX inhibits blaI.
oppA group indirectly activates A3Q40_00057 [nagZ].
A3Q40_00057 [nagZ] indirectly inhibits blaI.

## Genes
A3Q40_00057: Beta-hexosaminidase A [K01207; EC 3.2.1.52]
oppA (A3Q40_03462): Periplasmic oligopeptide-binding protein [K15580]
dppB_2 (A3Q40_03461): Dipeptide transport system permease protein DppB [K15581]
oppC (A3Q40_03460): Oligopeptide transport system permease protein OppC [K15582]
gsiA_2 (A3Q40_03459): Glutathione import ATP-binding protein GsiA [K10823, K15583]
htpX (A3Q40_01802): Protease HtpX [K02172]
blaI (A3Q40_01801): Transcriptional regulator BlaI [K02171]
pbpB_1 (A3Q40_01210): Penicillin-binding protein PbpB [K03587; EC 3.4.16.4]

The pathway described above: beta-Lactam resistance - Rhodococcus sp. PBTS 1
KEGG pathway rhu01501
Class: Human Diseases > Drug resistance: antimicrobial

The beta-lactam antibiotics are the most widely used group of antibiotics, which exert their effect by interfering with the structural crosslinking of peptidoglycans in bacterial cell walls. Over the past decades, a rapid increase in the number of beta-lactam-resistant clinical isolates is observed. Bacterial resistance to beta-lactam antibiotics can be achieved by any of the following strategies: producing inactivating enzymes called beta-lactamases, altering the beta-lactam targets of penicillin-binding proteins (PBPs), reducing transport of beta-lactams into the periplasmic space via changes in porins, and using the mechanisms for exclusion of beta-lactams by way of efflux pumps. Resistance may result from intrinsic properties of organisms, through gene mutations, and through plasmid- and transposon-specified genes.
